AGORA 1.03 Leuconostoc gelidum JB7: Vitamin B12 metabolism
Organism: Leuconostoc gelidum JB7
8 reactions and 2 genes.

reaction | equation | compartment | EC | gene rule | PMID
CBIAT: Cobinamide adenyltransferase | ATP + Cobinamide + H+ ⇌ Adenosyl cobinamide + triphosphate(5-) | cytosol | 2.5.1.17 | unknown gene | -
ADOCBIK: Adenosyl cobinamide kinase | Adenosyl cobinamide + ATP → Adenosyl cobinamide phosphate + ADP + H+ | cytosol | 2.7.1.156 | g.25724.CDS.729 | -
ACBIPGT: Adenosyl cobinamide phosphate guanyltransferase | Adenosyl cobinamide phosphate + GTP + H+ → Adenosine-GDP-cobinamide + Diphosphate | cytosol | 2.7.7.62 | unknown gene | -
ADOCBLS: Adenosylcobalamin 5-phosphate synthase | Adenosine-GDP-cobinamide + N1-(alpha-D-ribosyl)-5,6-dimethylbenzimidazole → Adenosylcobalamin + GMP + H+ | cytosol | 2.7.8.26 | unknown gene | -
ADOCBIK2: Adenosyl cobinamide kinase (GTP) | Adenosyl cobinamide + GTP → Adenosyl cobinamide phosphate + GDP + H+ | cytosol | - | g.25724.CDS.729 | -
CPC8MM: precorrin-8X methylmutase | cobalt-precorrin 8 ⇌ Cobyrinate | cytosol | 5.4.99.60 | g.25724.CDS.78 | -
PC8XM: precorrin-8X methylmutase | H+ + Precorrin 8 → Hydrogenobyrinate | cytosol | 5.4.99.61 | g.25724.CDS.78 | -
RZ5PP: alpha-ribazole 5-phosphate phosphatase | N1-(5-Phospho-alpha-D-ribosyl)-5,6-dimethylbenzimidazole + H2O → phosphate + N1-(alpha-D-ribosyl)-5,6-dimethylbenzimidazole | cytosol | 3.1.3.73 | unknown gene | -